One subsystem of AGORA2 Escherichia coli 1 2264, a genome-scale metabolic model of Escherichia coli 1 2264, version 2.01: 9 reactions and 9 genes.

reaction | equation | compartment | EC | gene rule | PMID
1-Phosphatidyl-1D-Myo-Inositol-3, 4-Bisphosphate 4-Phosphohydrolase | H2O + 1-phosphatidyl-1D-myo-inositol 3,4-bisphosphate(5-) => 1-phosphatidyl-1D-myo-inositol 3-phosphate(3-) + phosphate | cytosol | 3.1.3.66 | EC12264_RS07395 | -
Inositol-1, 4, 5-Trisphosphate 3-Kinase | ATP + 1D-myo-inositol 1,4,5-trisphosphate(6-) => ADP + H+ + 1D-myo-inositol 1,3,4,5-tetrakisphosphate(8-) | cytosol | - | EC12264_RS23870 or WP_000570542.1 | -
Myo-Inositol 1-Phosphatase | H2O + 1D-myo-inositol 1-phosphate(2-) => myo-inositol + phosphate | cytosol | 3.1.3.25 | EC12264_RS17435 | -
Inositol-3, 4-Bisphosphate 4-Phosphatase | H2O + 1D-myo-Inositol 3,4-bisphosphate => 1D-myo-inositol 3-phosphate(2-) + phosphate | cytosol | 3.1.3.66 | EC12264_RS07395 | -
Myo-Inositol 3-Phosphatase | H2O + 1D-myo-inositol 3-phosphate(2-) => myo-inositol + phosphate | cytosol | 3.1.3.25 | EC12264_RS17435 | -
Myo-Inositol 4-Phosphatase | H2O + 1D-myo-inositol 4-phosphate(2-) => myo-inositol + phosphate | cytosol | 3.1.3.25 | EC12264_RS17435 | -
myo-Inositol-hexakisphosphate 6-phosphohydrolase | H2O + myo-inositol hexakisphosphate(12-) <=> myo-inositol 1,3,4,5,6-pentakisphosphate(10-) + phosphate | cytosol | - | EC12264_RS00490 or WP_001132955.1 | -
Phosphatidylinositol-3,4,5-trisphosphate 3-phosphohydrolase | H2O + 1-phosphatidyl-1D-myo-inositol 3,4,5-trisphosphate(7-) <=> phosphatidylinositol 4,5-bisphosphate + phosphate | cytosol | - | WP_000491501.1 | -
ATP:1-phosphatidyl-1D-myo-inositol-4-phosphate 5-phosphotransferase | ATP + 1-phosphatidyl-1D-myo-inositol 4-phosphate(3-) <=> ADP + H+ + phosphatidylinositol 4,5-bisphosphate | cytosol | - | WP_000818618.1 or WP_000193393.1 | -

Subsystem: Inositol phosphate metabolism